One subsystem of Gut microbiome atlas model msp_0286, a genome-scale metabolic model of Ruminococcus sp. 37 24 & sp. 2789STDY5834934 (metagenomic species pangenome msp_0286): 18 reactions.
The model file names no subsystems; reactions are grouped by the subsystem or pathway that their identifiers have in BiGG, VMH, KEGG or MetaCyc, so a group may be only a fragment of its pathway.

- L-Serine + indol → H2O + L-Tryptophan in the cytosol. L-Serine hydro-lyase (adding indoleglycerol-phosphate) (EC 4.2.1.20), no gene assigned.
- H+ + Pretyrosine → H2O + CO2 + L-Phenylalanine in the cytosol. L-Arogenate hydro-lyase (decarboxylating) (EC 4.2.1.51, 4.2.1.91), no gene assigned.
- H2O + Phosphoenolpyruvate + D-Erythrose4-phosphate → Phosphate + H+ + DAHP in the cytosol. Phosphoenolpyruvate:D-erythrose-4-phosphate (EC 2.5.1.54, 4.1.2.15), no gene assigned.
- DAHP → Phosphate + H+ + 5-Dehydroquinate in the cytosol. 2-Dehydro-3-deoxy-D-arabino-heptonate 7-phosphate phosphate-lyase (EC 4.2.3.4, 4.6.1.3), no gene assigned.
- 5-Dehydroquinate → H2O + 3-Dehydroshikimate in the cytosol. 3-Dehydroquinate hydro-lyase (EC 4.2.1.10), no gene assigned.
- NADP + Shikimate ⇌ NADPH + H+ + 3-Dehydroshikimate in the cytosol. Shikimate:NADP+ 5-oxidoreductase (EC 1.1.1.25, 1.1.1.282), no gene assigned.
- Glyceraldehyde3-phosphate + indol → Indoleglycerol phosphate in the cytosol. (1S,2R)-1-C-(indol-3-yl)glycerol 3-phosphate (EC 4.1.2.8, 4.2.1.20), no gene assigned.
- ATP + Shikimate → ADP + 3-phosphoshikimate in the cytosol. ATP:shikimate 3-phosphotransferase (EC 2.7.1.71), no gene assigned.
- Phosphoenolpyruvate + 3-phosphoshikimate ⇌ Phosphate + H+ + 5-O--1-Carboxyvinyl-3-phosphoshikimate in the cytosol. Phosphoenolpyruvate:3-phosphoshikimate (EC 2.5.1.19), no gene assigned.
- 5-O--1-Carboxyvinyl-3-phosphoshikimate → Phosphate + H+ + Chorismate in the cytosol. 5-O-(1-Carboxyvinyl)-3-phosphoshikimate phosphate-lyase (EC 4.2.3.5), no gene assigned.
- NH3 + Chorismate → H2O + Pyruvate + H+ + Anthranilate in the cytosol. Chorismate pyruvate-lyase (amino-accepting) (EC 4.1.3.27), no gene assigned.
- Anthranilate + PRPP → PPi + N-5-phosphoribosyl-anthranilate in the cytosol. N-(5-Phospho-D-ribosyl)anthranilate:pyrophosphate (EC 2.4.2.18), no gene assigned.
- N-5-phosphoribosyl-anthranilate ⇌ 1-(2-carboxyphenylamino)-1-deoxyribulose 5-phosphate in the cytosol. N-(5-Phospho-beta-D-ribosyl)anthranilate ketol-isomerase (EC 5.3.1.24), no gene assigned.
- H+ + 1-(2-carboxyphenylamino)-1-deoxyribulose 5-phosphate → H2O + CO2 + Indoleglycerol phosphate in the cytosol. 1-(2-Carboxyphenylamino)-1-deoxy-D-ribulose-5-phosphate (EC 4.1.1.48), no gene assigned.
- L-Glutamine + Chorismate → Pyruvate + L-Glutamate + H+ + Anthranilate in the cytosol. Chorismate pyruvate-lyase (amino-accepting) (EC 4.1.3.27), no gene assigned.
- Chorismate → Prephenate in the cytosol. Chorismate pyruvatemutase (EC 5.4.99.5), no gene assigned.
- H+ + Prephenate → H2O + CO2 + Phenylpyruvate in the cytosol. Prephenate hydro-lyase (decarboxylating) (EC 4.2.1.51, 4.2.1.91), no gene assigned.
- NAD + Prephenate → NADH + CO2 + p-hydroxyphenylpyruvate in the cytosol. Prephenate:NAD+ oxidoreductase(decarboxylating) (EC 1.3.1.12, 1.3.1.43, 1.3.1.52), no gene assigned.

Subsystem: Phenylalanine, tyrosine and tryptophan biosynthesis